Transport, peroxisome in Yarrowia lipolytica
Subsystem of v4.1.2 (JBiaggi/GECKO), a genome-scale metabolic model of Yarrowia lipolytica. It holds 3 reactions and 3 genes.

- linoleoyl-CoA [cytoplasm] + 0.634906 prot_Q6CAB6 [cytoplasm] + 0.786019 prot_Q6CHP7 [cytoplasm] + ATP [cytoplasm] + H2O [cytoplasm] -> linoleoyl-CoA [peroxisome] + ADP [cytoplasm] + H+ [cytoplasm] + phosphate [cytoplasm]. fatty acyl-CoA transport via ABC system (C18:2), encoded by YALI0D04246g and YALI0A06655g. Manual curation from iYali4
- linoleate [cytoplasm] + 14.2413 prot_Q6CD37 [cytoplasm] -> linoleate [peroxisome]. octadecenoate (n-C18:1) transport, cytoplasm-peroxisome, encoded by YALI0C04092g. Manual curation from iYali4
- linoleate [peroxisome] + 14.2413 prot_Q6CD37 [cytoplasm] -> linoleate [cytoplasm]. octadecenoate (n-C18:1) transport, cytoplasm-peroxisome (reversible), encoded by YALI0C04092g. Manual curation from iYali4